One subsystem of Path2Models BMID000000141938, a genome-scale metabolic model of Parvibaculum lavamentivorans (strain DS-1 / DSM 13023 / NCIMB 13966): 24 reactions and 56 genes.
The model assigns no subsystems; reactions are grouped by the KEGG pathway of their KEGG reaction, so a group may be only a fragment of its pathway. Arrows are two-way because the pipeline did not curate directions.

1. L-Phenylalanine:2-oxoglutarate aminotransferase, EC 2.6.1.1, 2.6.1.24, 2.6.1.42, 2.6.1.5, 2.6.1.57, 2.6.1.58, 2.6.1.60, 2.6.1.7, 2.6.1.9
   2-oxoglutarate + L-phenylalanine <=> keto-phenylpyruvate + L-glutamate  (intracellular)
   Genes: Plav_1583 or Plav_2300 or MetaCyc_GHQA_95_MONOMER or MetaCyc_GHQA_2328_MONOMER

2. D-Phenylalanine:2-oxoglutarate aminotransferase, EC 2.6.1.21
   2-oxoglutarate + D-phenylalanine zwitterion <=> keto-phenylpyruvate + D-glutamate  (intracellular)
   Genes: Plav_3125

3. D-phenylalanine:acceptor oxidoreductase (deaminating), EC 1.4.99.1
   H2O + D-phenylalanine zwitterion + an oxidized electron acceptor <=> NH4(+) + keto-phenylpyruvate + AH2  (intracellular)
   Genes: Plav_0886

4. Phenethylamine:oxygen oxidoreductase (deaminating), EC 1.4.3.21, 1.4.3.22, 1.4.3.4, 1.4.3.6
   H2O + dioxygen + phenylethylamine <=> NH4(+) + hydrogen peroxide + phenylacetaldehyde  (intracellular)
   Genes: Plav_2453

5. 2-phenylacetamide amidohydrolase, EC 3.5.1.4
   H(+) + H2O + 2-phenylacetamide <=> H(+) + NH4(+) + phenylacetate  (intracellular)
   Genes: Plav_0798 or Plav_3043

6. L-phenylalanine:NAD+ oxidoreductase (deaminating), EC 1.4.1.20, 1.4.1.9
   H2O + NAD(+) + L-phenylalanine <=> H(+) + NADH(2-) + NH4(+) + keto-phenylpyruvate  (intracellular)
   Genes: Plav_1583 or Plav_2300

7. (2E)-3-(3-hydroxyphenyl)prop-2-enoate,NADH:oxygen oxidoreductase (2-hydroxylating), EC 1.14.13.127
   H(+) + NADH(2-) + 3-coumarate + dioxygen <=> 2,3-dihydroxy-trans-cinnamate + H2O + NAD(+)  (intracellular)
   Genes: Plav_1541

8. Phenylethylalcohol:NAD+ oxidoreductase, EC 1.1.1.1, 1.1.1.90
   H(+) + NADH(2-) + phenylacetaldehyde <=> 2-phenylethanol + NAD(+)  (intracellular)
   Genes: Plav_0089 or MetaCyc_GHQA_89_MONOMER or MetaCyc_GHQA_378_MONOMER or MetaCyc_GHQA_387_MONOMER or MetaCyc_GHQA_456_MONOMER or MetaCyc_GHQA_1110_MONOMER or MetaCyc_GHQA_1111_MONOMER or MetaCyc_GHQA_1115_MONOMER or MetaCyc_GHQA_1160_MONOMER or MetaCyc_GHQA_1278_MONOMER or MetaCyc_GHQA_1399_MONOMER or MetaCyc_GHQA_1828_MONOMER or MetaCyc_GHQA_1903_MONOMER or MetaCyc_GHQA_2111_MONOMER or MetaCyc_GHQA_2433_MONOMER or MetaCyc_GHQA_2438_MONOMER or MetaCyc_GHQA_2534_MONOMER or MetaCyc_GHQA_3051_MONOMER or MetaCyc_GHQA_3391_MONOMER

9. trans-cinnamate,NADH:oxygen oxidoreductase (2,3-hydroxylating), EC 1.14.12.19
   H(+) + NADH(2-) + dioxygen + (2E)-3-phenylprop-2-enoate <=> (2E)-3-(cis-5,6-dihydroxycyclohexa-1,3-dien-1-yl)prop-2-enoate + NAD(+)  (intracellular)
   Genes: Plav_0127

10. 3-(3-hydroxyphenyl)propanoate,NADH:oxygen oxidoreductase (2-hydroxylating), EC 1.14.13.127
   H2O + NAD(+) + 3-(2,3-dihydroxyphenyl)propanoate <=> H(+) + NADH(2-) + 3-(3-hydroxyphenyl)propanoate + dioxygen  (intracellular)
   Genes: Plav_1541

11. 3-phenylpropanoate,NADH:oxygen oxidoreductase (2,3-hydroxylating), EC 1.14.12.19
   H(+) + NADH(2-) + 3-phenylpropionate + dioxygen <=> 3-(cis-5,6-dihydroxycyclohexa-1,3-dienyl)propanoate + NAD(+)  (intracellular)
   Genes: Plav_0127

12. (S)-3-hydroxyacyl-CoA:NAD+ oxidoreductase, EC 1.1.1.157, 1.1.1.35
   H(+) + NADH(2-) + 3-oxoadipyl-CoA(5-) <=> 3-hydroxyadipyl-CoA + NAD(+)  (intracellular)
   Genes: Plav_1606 or Plav_0465

13. (3S)-3-hydroxyacyl-CoA hydro-lyase, EC 4.2.1.17
   H2O + 2,3-didehydroadipoyl-CoA <=> 3-hydroxyadipyl-CoA  (intracellular)
   Genes: Plav_0474 or Plav_0566 or Plav_1018 or Plav_1365 or Plav_1403 or Plav_1685 or Plav_1794 or Plav_2642 or Plav_2899 or Plav_3661 or Plav_0465

14. acetaldehyde:NAD+ oxidoreductase (CoA-acetylating), EC 1.2.1.10
   H(+) + NADH(2-) + acetyl-CoA(4-) <=> CoA + acetaldehyde + NAD(+)  (intracellular)
   Genes: MetaCyc_GHQA_92_MONOMER or MetaCyc_GHQA_168_MONOMER or MetaCyc_GHQA_1036_MONOMER or MetaCyc_GHQA_1048_MONOMER or MetaCyc_GHQA_1812_MONOMER or MetaCyc_GHQA_1885_MONOMER or MetaCyc_GHQA_2403_MONOMER or MetaCyc_GHQA_2828_MONOMER or MetaCyc_GHQA_3299_MONOMER

15. L-Phenylalanine:oxygen 2-oxidoreductase (decarboxylating), EC 1.11.1.21, 1.11.1.7
   dioxygen + L-phenylalanine <=> CO(2) + 2-phenylacetamide  (intracellular)
   Genes: Plav_1508

16. L-Phenylalanine:oxygen oxidoreductase (deaminating), EC 1.4.3.2
   H2O + dioxygen + L-phenylalanine <=> NH4(+) + keto-phenylpyruvate + hydrogen peroxide  (intracellular)
   Genes: Plav_1583 or Plav_2300

17. L-phenylalanine:pyruvate aminotransferase, EC 2.6.1.58
   pyruvate + L-phenylalanine <=> keto-phenylpyruvate + L-alanine zwitterion  (intracellular)
   Genes: Plav_1583 or Plav_2300

18. phenylacetyl-CoA:oxygen oxidoreductase (1,2-epoxidizing), EC 1.14.13.149
   H2O + 2-(1,2-epoxy-1,2-dihydrophenyl)acetyl-CoA + NADP(+) <=> H(+) + dioxygen + phenylacetyl-CoA(4-) + NADPH  (intracellular)

19. Phenylacetate:CoA ligase, EC 6.2.1.-, 6.2.1.30
   diphosphate(3-) + AMP + phenylacetyl-CoA(4-) <=> CoA + ATP + phenylacetate  (intracellular)

20. 2-(1,2-epoxy-1,2-dihydrophenyl)acetyl-CoA isomerase, EC 5.3.3.18
   oxepin-CoA <=> 2-(1,2-epoxy-1,2-dihydrophenyl)acetyl-CoA  (intracellular)
   Genes: Plav_3255 or Plav_3256 or MetaCyc_GHQA_3302_MONOMER

21. Succinyl-CoA:acetyl-CoA C-acyltransferase, EC 2.3.1.-, 2.3.1.16, 2.3.1.174
   CoA + 3-oxoadipyl-CoA(5-) <=> acetyl-CoA(4-) + succinyl-CoA(5-)  (intracellular)
   Genes: Plav_2698

22. R09839
   CoA + 3-oxo-5,6-dehydrosuberyl-CoA <=> acetyl-CoA(4-) + 2,3-didehydroadipoyl-CoA  (intracellular)
   Genes: Plav_3255 or Plav_3256

23. 2-oxepin-2(3H)-ylideneacetyl-CoA hydrolyase, EC 3.7.1.16
   H2O + oxepin-CoA <=> 3-oxo-5,6-dehydrosuberyl-CoA semialdehyde  (intracellular)

24. 3-oxo-5,6-dehydrosuberyl-CoA semialdehyde:NADP+ oxidoreductase, EC 1.17.1.7
   H2O + 3-oxo-5,6-dehydrosuberyl-CoA semialdehyde + NADP(+) <=> 2 H(+) + 3-oxo-5,6-dehydrosuberyl-CoA + NADPH  (intracellular)

Genes: Plav_1541, Plav_2453, Plav_1583, Plav_2300, MetaCyc_GHQA_95_MONOMER, MetaCyc_GHQA_2328_MONOMER, Plav_3125, Plav_0886, Plav_0089, MetaCyc_GHQA_89_MONOMER, MetaCyc_GHQA_378_MONOMER, MetaCyc_GHQA_387_MONOMER, MetaCyc_GHQA_456_MONOMER, MetaCyc_GHQA_1110_MONOMER, MetaCyc_GHQA_1111_MONOMER, MetaCyc_GHQA_1115_MONOMER, MetaCyc_GHQA_1160_MONOMER, MetaCyc_GHQA_1278_MONOMER, MetaCyc_GHQA_1399_MONOMER, MetaCyc_GHQA_1828_MONOMER, MetaCyc_GHQA_1903_MONOMER, MetaCyc_GHQA_2111_MONOMER, MetaCyc_GHQA_2433_MONOMER, MetaCyc_GHQA_2438_MONOMER, MetaCyc_GHQA_2534_MONOMER, MetaCyc_GHQA_3051_MONOMER, MetaCyc_GHQA_3391_MONOMER, Plav_0798, Plav_3043, Plav_0127, Plav_1508, Plav_3255, Plav_3256, MetaCyc_GHQA_3302_MONOMER, Plav_0474, Plav_0566, Plav_1018, Plav_1365, Plav_1403, Plav_1685, Plav_1794, Plav_2642, Plav_2899, Plav_3661, Plav_0465, Plav_1606, Plav_2698, MetaCyc_GHQA_92_MONOMER, MetaCyc_GHQA_168_MONOMER, MetaCyc_GHQA_1036_MONOMER, MetaCyc_GHQA_1048_MONOMER, MetaCyc_GHQA_1812_MONOMER, MetaCyc_GHQA_1885_MONOMER, MetaCyc_GHQA_2403_MONOMER, MetaCyc_GHQA_2828_MONOMER, MetaCyc_GHQA_3299_MONOMER

Subsystem: Phenylalanine metabolism